Path2Models BMID000000140968: Inositol phosphate metabolism
Organism: Escherichia coli (strain 55989 / EAEC)
6 reactions and 6 genes.
The model assigns no subsystems; reactions are grouped by the KEGG pathway of their KEGG reaction, so a group may be only a fragment of its pathway. Arrows are two-way because the pipeline did not curate directions.

1. D-glyceraldehyde-3-phosphate aldose-ketose-isomerase, EC 5.3.1.1
   glycerone phosphate <=> D-glyceraldehyde 3-phosphate  (intracellular)
   Genes: EC55989_4397 or MetaCyc_GJOM_4469_MONOMER
   KEGG R01015

2. myo-inositol-hexakisphosphate 4-phosphohydrolase, EC 3.1.3.26, 3.1.3.62
   H2O + 1D-myo-inositol hexakisphosphate <=> 1D-myo-inositol 1,2,3,5,6-pentakisphosphate(10-) + phosphate  (intracellular)
   Genes: EC55989_1088 or MetaCyc_GJOM_1110_MONOMER
   KEGG R03372

3. 1D-myo-Inositol 4-phosphate phosphohydrolase, EC 3.1.3.25
   H2O + 1D-myo-inositol 4-phosphate(2-) <=> myo-inositol + phosphate  (intracellular)
   Genes: EC55989_2818 or MetaCyc_GJOM_2875_MONOMER
   KEGG R01186

4. 1D-myo-Inositol 3-phosphate phosphohydrolase, EC 3.1.3.25
   H2O + 1D-myo-inositol 3-phosphate(2-) <=> myo-inositol + phosphate  (intracellular)
   Genes: EC55989_2818 or MetaCyc_GJOM_2875_MONOMER
   KEGG R01187

5. 1D-myo-Inositol 1-phosphate phosphohydrolase, EC 3.1.3.25
   H2O + 1D-myo-inositol 1-phosphate(2-) <=> myo-inositol + phosphate  (intracellular)
   Genes: EC55989_2818
   KEGG R01185

6. 1D-myo-inositol-3-phosphate lyase (isomerizing), EC 5.5.1.4
   beta-D-glucose 6-phosphate(2-) <=> 1D-myo-inositol 3-phosphate(2-)  (intracellular)
   KEGG R07324